Cardiolipin Biosynthesis CL(22:6(4Z,7Z,10Z,13Z,16Z,19Z)/18:2(9Z,12Z)/18:2(9Z,12Z)/16:1(9Z)) (SMP0095672, PW096693)

Organism: Rattus norvegicus
Category: Metabolic

Summary
Cardiolipin (CL) is an important component of the inner mitochondrial membrane where it constitutes about 20% of the total lipid composition. It is essential for the optimal function of numerous enzymes that are involved in mitochondrial energy metabolism (Wikipedia). Cardiolipin biosynthesis occurs mainly in the mitochondria, but there also exists an alternative synthesis route for CDP-diacylglycerol that takes place in the endoplasmic reticulum. This second route may supplement this pathway. All membrane-localized enzymes are coloured dark green in the image. First, dihydroxyacetone phosphate (or glycerone phosphate) from glycolysis is used by the cytosolic enzyme glycerol-3-phosphate dehydrogenase [NAD(+)] to synthesize sn-glycerol 3-phosphate. Second, the mitochondrial outer membrane enzyme glycerol-3-phosphate acyltransferase esterifies an acyl-group to the sn-1 position of sn-glycerol 3-phosphate to form 1-acyl-sn-glycerol 3-phosphate (lysophosphatidic acid or LPA). Third, the enzyme 1-acyl-sn-glycerol-3-phosphate acyltransferase converts LPA into phosphatidic acid (PA or 1,2-diacyl-sn-glycerol 3-phosphate) by esterifying an acyl-group to the sn-2 position of the glycerol backbone. PA is then transferred to the inner mitochondrial membrane to continue cardiolipin synthesis. Fourth, magnesium-dependent phosphatidate cytidylyltransferase catalyzes the conversion of PA into CDP-diacylglycerol. Fifth, CDP-diacylglycerol--glycerol-3-phosphate 3-phosphatidyltransferase synthesizes phosphatidylglycerophosphate (PGP). Sixth, phosphatidylglycerophosphatase and protein-tyrosine phosphatase dephosphorylates PGP to form phosphatidylglycerol (PG). Last, cardiolipin synthase catalyzes the synthesis of cardiolipin by transferring a phosphatidyl group from a second CDP-diacylglycerol to PG. It requires a divalent metal cation cofactor.

Proteins
Phosphatidate cytidylyltransferase (Cds2, G3V8W2); Phosphatidylglycerophosphatase and protein-tyrosine phosphatase 1 (Ptpmt1, G3V7B6); CDP-diacylglycerol--glycerol-3-phosphate 3-phosphatidyltransferase (Pgs1, D4A5W8); Cardiolipin synthase (CMP-forming) (Crls1, Q5U2V5); Glycerol-3-phosphate dehydrogenase [NAD(+)] (Gpd1l, D3ZAP9); Glycerol-3-phosphate acyltransferase 2, mitochondrial (Gpat2, D3ZI76); 1-acylglycerol-3-phosphate O-acyltransferase 1

Metabolites
CDP-DG(18:2(9Z,12Z)/16:1(9Z)); CDP-DG(22:6(4Z,7Z,10Z,13Z,16Z,19Z)/18:2(9Z,12Z)); CL(22:6(4Z,7Z,10Z,13Z,16Z,19Z)/18:2(9Z,12Z)/18:2(9Z,12Z)/16:1(9Z)); Coenzyme A; Cytidine monophosphate; Cytidine triphosphate; Dihydroxyacetone phosphate; Docosahexaenoyl-CoA; Glycerol 3-phosphate; Hydrogen Ion; LPA(22:6(4Z,7Z,10Z,13Z,16Z,19Z)/0:0); Linoleoyl-CoA; NAD; NADH; PA(22:6(4Z,7Z,10Z,13Z,16Z,19Z)/18:2(9Z,12Z)); PG(22:6(4Z,7Z,10Z,13Z,16Z,19Z)/18:2(9Z,12Z)); PGP(22:6(4Z,7Z,10Z,13Z,16Z,19Z)/18:2(9Z,12Z)); Phosphate; Pyrophosphate; Water

Reactions
1. NADH + Dihydroxyacetone phosphate + Hydrogen Ion => NAD + Glycerol 3-phosphate; catalysed by Glycerol-3-phosphate dehydrogenase [NAD(+)], cytoplasmic (Gpd1l)
2. Docosahexaenoyl-CoA + Glycerol 3-phosphate => Coenzyme A + LPA(22:6(4Z,7Z,10Z,13Z,16Z,19Z)/0:0); catalysed by Glycerol-3-phosphate acyltransferase 2, mitochondrial (Gpat2)
3. Linoleoyl-CoA + LPA(22:6(4Z,7Z,10Z,13Z,16Z,19Z)/0:0) => Coenzyme A + PA(22:6(4Z,7Z,10Z,13Z,16Z,19Z)/18:2(9Z,12Z)); catalysed by 1-acylglycerol-3-phosphate O-acyltransferase 1
4. Transport: PA(22:6(4Z,7Z,10Z,13Z,16Z,19Z)/18:2(9Z,12Z)) [Mitochondrial Outer Membrane] => PA(22:6(4Z,7Z,10Z,13Z,16Z,19Z)/18:2(9Z,12Z)) [Mitochondrial Inner Membrane]
5. Cytidine triphosphate + PA(22:6(4Z,7Z,10Z,13Z,16Z,19Z)/18:2(9Z,12Z)) => CDP-DG(22:6(4Z,7Z,10Z,13Z,16Z,19Z)/18:2(9Z,12Z)) + Pyrophosphate; catalysed by Phosphatidate cytidylyltransferase (Cds2); EC 2.7.7.41
6. CDP-DG(22:6(4Z,7Z,10Z,13Z,16Z,19Z)/18:2(9Z,12Z)) + Glycerol 3-phosphate => Cytidine monophosphate + PGP(22:6(4Z,7Z,10Z,13Z,16Z,19Z)/18:2(9Z,12Z)); catalysed by CDP-diacylglycerol--glycerol-3-phosphate 3-phosphatidyltransferase (Pgs1); EC 2.7.8.5
7. Water + PGP(22:6(4Z,7Z,10Z,13Z,16Z,19Z)/18:2(9Z,12Z)) => Phosphate + PG(22:6(4Z,7Z,10Z,13Z,16Z,19Z)/18:2(9Z,12Z)); catalysed by Phosphatidylglycerophosphatase and protein-tyrosine phosphatase 1 (Ptpmt1)
8. CDP-DG(18:2(9Z,12Z)/16:1(9Z)) + PG(22:6(4Z,7Z,10Z,13Z,16Z,19Z)/18:2(9Z,12Z)) => Cytidine monophosphate + CL(22:6(4Z,7Z,10Z,13Z,16Z,19Z)/18:2(9Z,12Z)/18:2(9Z,12Z)/16:1(9Z)); catalysed by Cardiolipin synthase (CMP-forming) (Crls1)

Linked pathways
Glycolysis via Dihydroxyacetone phosphate